Lactobacillus plantarum strain FlyG11.1.6 (Tjmoutinho/Lactobacillus): genome-scale metabolic model of Lactiplantibacillus plantarum
File 1590.613.xml in the GitHub repository Tjmoutinho/Lactobacillus.

The model has 1140 reactions, 1189 metabolites and 713 genes. Metabolites by compartment: cytosol 1087, extracellular 102.
The model file names no subsystems; reactions are grouped by the subsystem or pathway that their identifiers have in BiGG, VMH, KEGG or MetaCyc, so a group may be only a fragment of its pathway.

Subsystems (reactions, genes):
- Reactions with no subsystem: 288, 265
- Transport: 108, 116
- Exchange and demand reactions: 103, 0
- Purine metabolism: 46, 42
- Pyrimidine metabolism: 42, 46
- Glycolysis / Gluconeogenesis: 22, 47
- Arginine and proline metabolism: 21, 20
- Glycine, serine and threonine metabolism: 21, 29
- Cysteine and methionine metabolism: 18, 19
- Fatty acid biosynthesis: 18, 5
- Porphyrin and chlorophyll metabolism: 18, 5
- Galactose metabolism: 16, 21
- Phenylalanine, tyrosine and tryptophan biosynthesis: 16, 16
- Pentose phosphate pathway: 16, 22
- Amino sugar and nucleotide sugar metabolism: 15, 18
- Alanine, aspartate and glutamate metabolism: 14, 21
- Histidine metabolism: 14, 15
- Pentose and glucuronate interconversions: 13, 19
- Pantothenate and CoA biosynthesis: 11, 8
- One carbon pool by folate: 11, 7
- Folate biosynthesis: 10, 9
- Starch and sucrose metabolism: 10, 18
- Glycerophospholipid metabolism: 10, 11
- Biosynthesis of unsaturated fatty acids: 10, 1
- Terpenoid backbone biosynthesis: 9, 14
- Pyruvate metabolism: 9, 21
- Fructose and mannose metabolism: 9, 11
- Propanoate metabolism: 8, 16
- Riboflavin metabolism: 8, 6
- Thiamine metabolism: 8, 7
- Glyoxylate and dicarboxylate metabolism: 8, 7
- Nicotinate and nicotinamide metabolism: 8, 11
- Peptidoglycan biosynthesis: 7, 6
- Streptomycin biosynthesis: 7, 10
- Lysine biosynthesis: 7, 6
- Vitamin B6 metabolism: 7, 5
- Naphthalene degradation: 7, 6
- Ubiquinone and other terpenoid-quinone biosynthesis: 7, 8
- Primary bile acid biosynthesis: 6, 6
- Anthocyanin biosynthesis: 6, 1
- Glutathione metabolism: 5, 6
- Sphingolipid metabolism: 5, 4
- beta-Alanine metabolism: 4, 4
- Atrazine degradation: 4, 3
- Steroid biosynthesis: 4, 2
- Retinol metabolism: 4, 6
- Carbon fixation in photosynthetic organisms: 4, 7
- Glycerolipid metabolism: 4, 10
- Methane metabolism: 3, 5
- Phenylalanine metabolism: 3, 4
- Phosphonate and phosphinate metabolism: 3, 4
- Taurine and hypotaurine metabolism: 3, 6
- Geraniol degradation: 3, 1
- Lysine degradation: 3, 2
- Aminobenzoate degradation: 3, 2
- Valine, leucine and isoleucine degradation: 3, 2
- superpathway of chorismate metabolism: 3, 2
- Drug metabolism - cytochrome P450: 3, 5
- Tryptophan metabolism: 3, 2
- D-Glutamine and D-glutamate metabolism: 3, 3
- Limonene and pinene degradation: 2, 1
- Ascorbate and aldarate metabolism: 2, 4
- Inositol phosphate metabolism: 2, 1
- Arachidonic acid metabolism: 2, 1
- Ether lipid metabolism: 2, 1
- Polycyclic aromatic hydrocarbon degradation: 2, 1
- Chloroalkane and chloroalkene degradation: 2, 5
- Fatty Acid Degradation: 2, 5
- D-Alanine metabolism: 2, 2
- Carotenoid biosynthesis: 2, 2
- Glycosphingolipid biosynthesis - ganglio series: 2, 2
- Benzoate degradation: 2, 1
- Zeatin biosynthesis: 2, 1
- Drug metabolism - other enzymes: 2, 3
- Tyrosine metabolism: 2, 10
- Biosynthesis of siderophore group nonribosomal peptides: 1, 1
- S-adenosyl-L-methionine cycle I: 1, 1
- superpathway of purines degradation in plants: 1, 1
- homospermidine biosynthesis: 1, 1
- (aminomethyl)phosphonate degradation: 1, 1
- Tropane, piperidine and pyridine alkaloid biosynthesis: 1, 1
- 2-deoxy-D-glucose 6-phosphate degradation: 1, 1
- pyruvate fermentation to opines: 1, 1
- L-proline biosynthesis II (from arginine): 1, 4
- poly(ribitol phosphate) wall teichoic acid biosynthesis I (B. subtilis): 1, 1
- fructan biosynthesis: 1, 3
- glycerol degradation I: 1, 6
- citrate lyase activation: 1, 1
- Clavulanic acid biosynthesis: 1, 3
- Synthesis and degradation of ketone bodies: 1, 1
- Lipoic acid metabolism: 1, 2
- succinoglycan biosynthesis: 1, 3
- Flavone and flavonol biosynthesis: 1, 2
- Butanoate metabolism: 1, 1
- rubber biosynthesis: 1, 1
- Nitrogen metabolism: 1, 1
- sophoraflavanone G biosynthesis: 1, 1
- galactitol degradation: 1, 1
- glycerol degradation V: 1, 4
- heterolactic fermentation: 1, 2
- ATP biosynthesis: 1, 4
- Citrate cycle (TCA cycle): 1, 1
- Lipopolysaccharide biosynthesis: 1, 1
- superpathway of methylglyoxal degradation: 1, 2
- aerobic respiration I (cytochrome c): 1, 1
- dibenzothiophene desulfurization: 1, 4
- lactose degradation II: 1, 1
- Cyanoamino acid metabolism: 1, 1
- ophiobolin F biosynthesis: 1, 2
- Fatty acid elongation: 1, 1
- Metabolism of xenobiotics by cytochrome P450: 1, 5
- L-methionine salvage from L-homocysteine: 1, 1
- L-lysine biosynthesis V: 1, 1
- Sesquiterpenoid and triterpenoid biosynthesis: 1, 1
- Styrene degradation: 1, 1
- C5-Branched dibasic acid metabolism: 1, 2
- sedoheptulose bisphosphate bypass: 1, 3
- pentose phosphate pathway (oxidative branch) I: 1, 1
- superpathway of pentose and pentitol degradation: 1, 1
- L-leucine degradation I: 1, 0
- superpathway of ergosterol biosynthesis I: 1, 0
- L-isoleucine degradation I: 1, 0
- enterobacterial common antigen biosynthesis: 1, 0

Biomass reaction GramPositiveBiomass auto biomass: 41.2914 ATP + 0.00793966 NAD + 0.00793966 NADP + 0.00793966 CoA + 0.00793966 FAD + 0.00793966 Pyridoxal phosphate + 0.00793966 S-Adenosyl-L-methionine + 0.261005 L-Glutamate + 0.00793966 Heme + 0.00793966 Mn2+ + 0.409331 Glycine + 0.00793966 Zn2+ + 0.267561 L-Alanine + 0.0424026 GTP + 0.323695 L-Lysine + 0.148326 L-Aspartate + 0.00793966 GSH + 0.00793966 Sulfate + 0.193398 L-Arginine + 0.0261242 CTP + 0.261005 L-Glutamine + 0.216753 L-Serine + 0.00793966 TPP + 0.00793966 Cu2+ + 0.113498 L-Methionine + 0.0282247 UTP + 0.00793966 Ca2+ + 0.0544956 L-Tryptophan + 0.176189 L-Phenylalanine + 41.257 H+ + 0.11104 L-Tyrosine + 0.056954 L-Cysteine + 0.00793966 Tetrahydrofolate + 0.00793966 Cl- + 0.34746 L-Leucine + 0.0149236 dATP + 0.00793966 Putrescine + 0.0819482 L-Histidine + 0.161028 L-Proline + 0.148326 L-Asparagine + 0.00793966 Co2+ + 0.307716 L-Valine + 0.186842 L-Threonine + 0.00793966 Calomide + 0.00793966 10-Formyltetrahydrofolate + 0.00793966 K+ + 0.00793966 Riboflavin + 0.0119513 dGTP + 0.00793966 Mg + 0.00793966 Spermidine + 0.270429 L-Isoleucine + 0.00793966 5-Methyltetrahydrofolate + 0.0119513 dCTP + 0.0149236 TTP + 0.00793966 Siroheme + 0.00180606 Bactoprenyl diphosphate + 0.00793966 Fe2+ + 0.00793966 fe3 + 0.00180606 tcam + 0.00793966 ACP + 0.00793966 2-Demethylmenaquinone 8 + 0.00793966 Menaquinone 8 + 0.00858713 phosphatidylethanolamine dioctadecanoyl + 0.00858713 Phosphatidylglycerol dioctadecanoyl + 0.00793966 Ubiquinone-8 + 0.00180606 Peptidoglycan polymer (n subunits) + 0.00180606 glycerol teichoic acid (n=45), linked, unsubstituted + 0.00180606 glycerol teichoic acid (n=45), linked, D-ala substituted + 0.00180606 glycerol teichoic acid (n=45), linked, glucose substituted + 0.00858713 Diisoheptadecanoylphosphatidylethanolamine + 0.00858713 Dianteisoheptadecanoylphosphatidylethanolamine + 0.00858713 Diisoheptadecanoylphosphatidylglycerol + 0.00858713 Dianteisoheptadecanoylphosphatidylglycerol + 0.00180606 Stearoyllipoteichoic acid (n=24), linked, unsubstituted + 0.00180606 Isoheptadecanoyllipoteichoic acid (n=24), linked, unsubstituted + 0.00180606 Anteisoheptadecanoyllipoteichoic acid (n=24), linked, unsubstituted + 0.00180606 Stearoyllipoteichoic acid (n=24), linked, glucose substituted + 0.00180606 Isoheptadecanoyllipoteichoic acid (n=24), linked, glucose substituted + 0.00180606 Anteisoheptadecanoyllipoteichoic acid (n=24), linked, glucose substituted + 0.00180606 Stearoyllipoteichoic acid (n=24), linked, N-acetyl-D-glucosamine + 0.00180606 Isoheptadecanoyllipoteichoic acid (n=24), linked, N-acetyl-D-glucosamine + 0.00180606 Anteisoheptadecanoyllipoteichoic acid (n=24), linked, N-acetyl-D-glucosamine + 0.00180606 Stearoyllipoteichoic acid (n=24), linked, D-alanine substituted + 0.00180606 Isoheptadecanoyllipoteichoic acid (n=24), linked, D-alanine substituted + 0.00180606 Anteisoheptadecanoyllipoteichoic acid (n=24), linked, D-alanine substituted + 0.00858713 Stearoylcardiolipin (B. subtilis) + 0.00858713 Isoheptadecanoylcardiolipin (B. subtilis) + 0.00858713 Anteisoheptadecanoylcardiolipin (B. subtilis) + Protein biosynthesis + DNA replication + RNA transcription => 45.354 H2O + 41.257 ADP + 41.2491 Phosphate + 0.184896 PPi + 0.00793966 Dimethylbenzimidazole + 0.00793966 Cobinamide + Biomass + 0.00793966 apo-ACP + 0.00722423 Peptidoglycan polymer (n-1 subunits)